Transport, ABC system in an organism or community that the file does not name
Subsystem of AA7 (Toepfer-Lab/C7-maize-syncom), a genome-scale metabolic model of an organism or community that the file does not name. It holds 35 reactions and 62 genes.
The model file names no subsystems; reactions are grouped by the subsystem or pathway that their identifiers have in BiGG, VMH, KEGG or MetaCyc, so a group may be only a fragment of its pathway.

1. GABA transport via ABC system  periplasm (4ABUTabcpp)
   4-Aminobutanoate [periplasm] + ATP [cytosol] + H2O [cytosol] → 4-Aminobutanoate [cytosol] + ADP [cytosol] + H+ [cytosol] + Phosphate [cytosol]
   Genes: WP_027919924.1 and WP_079227542.1 and WP_079227543.1 and WP_079227544.1

2. Cis 4 Hydroxy D proline transport via ABC system (4HPRODCabcpp)
   Cis 4 Hydroxy D proline [periplasm] + ATP [cytosol] + H2O [cytosol] → Cis 4 Hydroxy D proline [cytosol] + ADP [cytosol] + H+ [cytosol] + Phosphate [cytosol]
   Genes: WP_079229309.1

3. Trans 4 Hydroxy D proline transport via ABC system (4HPROLTabcpp)
   Trans 4 Hydroxy L proline [periplasm] + ATP [cytosol] + H2O [cytosol] → Trans 4 Hydroxy L proline [cytosol] + ADP [cytosol] + H+ [cytosol] + Phosphate [cytosol]
   Genes: WP_079229309.1

4. L Alaninylglutamate  LalaLglu  transport via ABC system  periplasm (ALAGLUabcpp)
   L-alanine-L-glutamate [periplasm] + ATP [cytosol] + H2O [cytosol] → L-alanine-L-glutamate [cytosol] + ADP [cytosol] + H+ [cytosol] + Phosphate [cytosol]
   Genes: (WP_027920247.1 and WP_027920250.1 and WP_079229625.1 and WP_079229629.1 and WP_079229630.1) or (WP_027920247.1 and WP_027920250.1 and WP_079229626.1 and WP_079229629.1 and WP_079229630.1) or (WP_027920247.1 and WP_027920250.1 and WP_079229628.1 and WP_079229629.1 and WP_079229630.1)

5. L Alaninylhistidine  Ala His  transport via ABC system  periplasm (ALAHISabcpp)
   L alaninylhistidine [periplasm] + ATP [cytosol] + H2O [cytosol] → ADP [cytosol] + L alaninylhistidine [cytosol] + H+ [cytosol] + Phosphate [cytosol]
   Genes: (WP_027920247.1 and WP_027920250.1 and WP_079229625.1 and WP_079229629.1 and WP_079229630.1) or (WP_027920247.1 and WP_027920250.1 and WP_079229626.1 and WP_079229629.1 and WP_079229630.1) or (WP_027920247.1 and WP_027920250.1 and WP_079229628.1 and WP_079229629.1 and WP_079229630.1)

6. L Alaninylleucine  Ala Leu  transport via ABC system  periplasm (ALALEUabcpp)
   L alaninylleucine [periplasm] + ATP [cytosol] + H2O [cytosol] → ADP [cytosol] + L alaninylleucine [cytosol] + H+ [cytosol] + Phosphate [cytosol]
   Genes: (WP_027920247.1 and WP_027920250.1 and WP_079229625.1 and WP_079229629.1 and WP_079229630.1) or (WP_027920247.1 and WP_027920250.1 and WP_079229626.1 and WP_079229629.1 and WP_079229630.1) or (WP_027920247.1 and WP_027920250.1 and WP_079229628.1 and WP_079229629.1 and WP_079229630.1)

7. L Alaninylthreonine  Ala thr  transport via ABC system  periplasm (ALATHRabcpp)
   L alaninylthreonine [periplasm] + ATP [cytosol] + H2O [cytosol] → ADP [cytosol] + L alaninylthreonine [cytosol] + H+ [cytosol] + Phosphate [cytosol]
   Genes: (WP_027920247.1 and WP_027920250.1 and WP_079229625.1 and WP_079229629.1 and WP_079229630.1) or (WP_027920247.1 and WP_027920250.1 and WP_079229626.1 and WP_079229629.1 and WP_079229630.1) or (WP_027920247.1 and WP_027920250.1 and WP_079229628.1 and WP_079229629.1 and WP_079229630.1)

8. L Alaninyltryptophan  Ala Trp  transport via ABC system  periplasm (ALATRPabcpp)
   L alaninyltryptophan [periplasm] + ATP [cytosol] + H2O [cytosol] → ADP [cytosol] + L alaninyltryptophan [cytosol] + H+ [cytosol] + Phosphate [cytosol]
   Genes: (WP_027920247.1 and WP_027920250.1 and WP_079229625.1 and WP_079229629.1 and WP_079229630.1) or (WP_027920247.1 and WP_027920250.1 and WP_079229626.1 and WP_079229629.1 and WP_079229630.1) or (WP_027920247.1 and WP_027920250.1 and WP_079229628.1 and WP_079229629.1 and WP_079229630.1)

9. Beta alanyl L alanine transport via ABC system  periplasm (BALAALAabcpp)
   ATP [cytosol] + Beta alanylL alanine [periplasm] + H2O [cytosol] → ADP [cytosol] + Beta alanylL alanine [cytosol] + H+ [cytosol] + Phosphate [cytosol]
   Genes: (WP_027920247.1 and WP_027920250.1 and WP_079229625.1 and WP_079229629.1 and WP_079229630.1) or (WP_027920247.1 and WP_027920250.1 and WP_079229626.1 and WP_079229629.1 and WP_079229630.1) or (WP_027920247.1 and WP_027920250.1 and WP_079229628.1 and WP_079229629.1 and WP_079229630.1)

10. Beta alanyl beta alanine transport via ABC system  periplasm (BALABALAabcpp)
   ATP [cytosol] + Beta alanyl beta alanine [periplasm] + H2O [cytosol] → ADP [cytosol] + Beta alanyl beta alanine [cytosol] + H+ [cytosol] + Phosphate [cytosol]
   Genes: (WP_027920247.1 and WP_027920250.1 and WP_079229625.1 and WP_079229629.1 and WP_079229630.1) or (WP_027920247.1 and WP_027920250.1 and WP_079229626.1 and WP_079229629.1 and WP_079229630.1) or (WP_027920247.1 and WP_027920250.1 and WP_079229628.1 and WP_079229629.1 and WP_079229630.1)

11. Beta alanyl L glycine transport via ABC system  periplasm (BALAGLYabcpp)
   ATP [cytosol] + Beta alanylL glycine [periplasm] + H2O [cytosol] → ADP [cytosol] + Beta alanylL glycine [cytosol] + H+ [cytosol] + Phosphate [cytosol]
   Genes: (WP_027920247.1 and WP_027920250.1 and WP_079229625.1 and WP_079229629.1 and WP_079229630.1) or (WP_027920247.1 and WP_027920250.1 and WP_079229626.1 and WP_079229629.1 and WP_079229630.1) or (WP_027920247.1 and WP_027920250.1 and WP_079229628.1 and WP_079229629.1 and WP_079229630.1)

12. Beta alanyl L leucine transport via ABC system  periplasm (BALALEUabcpp)
   ATP [cytosol] + Beta alanylL leucine [periplasm] + H2O [cytosol] → ADP [cytosol] + Beta alanylL leucine [cytosol] + H+ [cytosol] + Phosphate [cytosol]
   Genes: (WP_027920247.1 and WP_027920250.1 and WP_079229625.1 and WP_079229629.1 and WP_079229630.1) or (WP_027920247.1 and WP_027920250.1 and WP_079229626.1 and WP_079229629.1 and WP_079229630.1) or (WP_027920247.1 and WP_027920250.1 and WP_079229628.1 and WP_079229629.1 and WP_079229630.1)

13. Beta alanyl L alanine transport via ABC system  periplasm (BLAMDabcpp)
   ATP [cytosol] + Beta Alaninamide [periplasm] + H2O [cytosol] → ADP [cytosol] + Beta Alaninamide [cytosol] + H+ [cytosol] + Phosphate [cytosol]
   Genes: (WP_027920247.1 and WP_027920250.1 and WP_079229625.1 and WP_079229629.1 and WP_079229630.1) or (WP_027920247.1 and WP_027920250.1 and WP_079229626.1 and WP_079229629.1 and WP_079229630.1) or (WP_027920247.1 and WP_027920250.1 and WP_079229628.1 and WP_079229629.1 and WP_079229630.1)

14. Carnosine transport via ABC system  periplasm (CARNabcpp)
   ATP [cytosol] + L-Carnosine [periplasm] + H2O [cytosol] → ADP [cytosol] + L-Carnosine [cytosol] + H+ [cytosol] + Phosphate [cytosol]
   Genes: (WP_027920247.1 and WP_027920250.1 and WP_079229625.1 and WP_079229629.1 and WP_079229630.1) or (WP_027920247.1 and WP_027920250.1 and WP_079229626.1 and WP_079229629.1 and WP_079229630.1) or (WP_027920247.1 and WP_027920250.1 and WP_079229628.1 and WP_079229629.1 and WP_079229630.1)

15. Choline sulfate ABC transporter (CHOLSabc)
   ATP [cytosol] + Choline sulfate [periplasm] + H2O [cytosol] → ADP [cytosol] + Choline sulfate [cytosol] + H+ [cytosol] + Phosphate [cytosol]
   Genes: WP_079230237.1 or (WP_027920258.1 and WP_079229636.1 and WP_079229637.1) or (WP_060485333.1 and WP_079229636.1 and WP_079229637.1)

16. D lysine transport via ABC system  periplasm (DLYSabcpp)
   ATP [cytosol] + H2O [cytosol] + D-Lysine [periplasm] → ADP [cytosol] + H+ [cytosol] + D-Lysine [cytosol] + Phosphate [cytosol]
   Genes: (WP_027917578.1 and WP_079226222.1 and WP_079230456.1 and WP_079230457.1) or (WP_027921087.1 and WP_027921088.1 and WP_027921089.1 and WP_027921090.1) or (WP_060485113.1 and WP_079228363.1 and WP_079228364.1 and WP_079228366.1)

17. Glycine betaine transport via ABC system  periplasm (DMGLYBabcpp)
   ATP [cytosol] + N,N-Dimethylglycine [periplasm] + H2O [cytosol] → ADP [cytosol] + N,N-Dimethylglycine [cytosol] + H+ [cytosol] + Phosphate [cytosol]
   Genes: WP_027917566.1 and WP_079226231.1 and WP_177408542.1

18. Dimethyl sulfone transport via ABC system  periplasm (DMSO2abcpp)
   ATP [cytosol] + Dimethyl sulfone [periplasm] + H2O [cytosol] → ADP [cytosol] + Dimethyl sulfone [cytosol] + H+ [cytosol] + Phosphate [cytosol]
   Genes: (WP_027917620.1 and WP_027917621.1 and WP_079230424.1) or (WP_027917626.1 and WP_079230420.1 and WP_079230421.1)

19. D Ornithine transport via ABC system  periplasm (DORNabcpp)
   ATP [cytosol] + H2O [cytosol] + D-Ornithine [periplasm] → ADP [cytosol] + H+ [cytosol] + D-Ornithine [cytosol] + Phosphate [cytosol]
   Genes: WP_027917578.1 and WP_079226222.1 and WP_079230456.1 and WP_079230457.1

20. D valine transport via ABC system  periplasm (DVALabcpp)
   ATP [cytosol] + H2O [cytosol] + D Valine [periplasm] → ADP [cytosol] + H+ [cytosol] + Phosphate [cytosol] + D Valine [cytosol]
   Genes: WP_027920768.1 and WP_054887845.1 and WP_079229898.1 and WP_079229899.1 and WP_079229900.1

21. L Glycinylglutamine  Gly Gln  transport via ABC system  periplasm (GLYGLNabcpp)
   ATP [cytosol] + L glycinylglutamine [periplasm] + H2O [cytosol] → ADP [cytosol] + L glycinylglutamine [cytosol] + H+ [cytosol] + Phosphate [cytosol]
   Genes: (WP_027920247.1 and WP_027920250.1 and WP_079229625.1 and WP_079229629.1 and WP_079229630.1) or (WP_027920247.1 and WP_027920250.1 and WP_079229626.1 and WP_079229629.1 and WP_079229630.1) or (WP_027920247.1 and WP_027920250.1 and WP_079229628.1 and WP_079229629.1 and WP_079229630.1)

22. L Glycinylglutamate  Gly Glu  transport via ABC system  periplasm (GLYGLUabcpp)
   ATP [cytosol] + L glycinylglutamate [periplasm] + H2O [cytosol] → ADP [cytosol] + L glycinylglutamate [cytosol] + H+ [cytosol] + Phosphate [cytosol]
   Genes: (WP_027920247.1 and WP_027920250.1 and WP_079229625.1 and WP_079229629.1 and WP_079229630.1) or (WP_027920247.1 and WP_027920250.1 and WP_079229626.1 and WP_079229629.1 and WP_079229630.1) or (WP_027920247.1 and WP_027920250.1 and WP_079229628.1 and WP_079229629.1 and WP_079229630.1)

23. L Glycinilglycine  Gly Gly  transport via ABC system  periplasm (GLYGLYabcpp)
   ATP [cytosol] + Glycylglycine [periplasm] + H2O [cytosol] → ADP [cytosol] + Glycylglycine [cytosol] + H+ [cytosol] + Phosphate [cytosol]
   Genes: (WP_027920247.1 and WP_027920250.1 and WP_079229625.1 and WP_079229629.1 and WP_079229630.1) or (WP_027920247.1 and WP_027920250.1 and WP_079229626.1 and WP_079229629.1 and WP_079229630.1) or (WP_027920247.1 and WP_027920250.1 and WP_079229628.1 and WP_079229629.1 and WP_079229630.1)

24. L Glycinylmethionine  Gly Met  transport via ABC system  periplasm (GLYMETabcpp)
   ATP [cytosol] + L Glycinylmethionine [periplasm] + H2O [cytosol] → ADP [cytosol] + L Glycinylmethionine [cytosol] + H+ [cytosol] + Phosphate [cytosol]
   Genes: (WP_027920247.1 and WP_027920250.1 and WP_079229625.1 and WP_079229629.1 and WP_079229630.1) or (WP_027920247.1 and WP_027920250.1 and WP_079229626.1 and WP_079229629.1 and WP_079229630.1) or (WP_027920247.1 and WP_027920250.1 and WP_079229628.1 and WP_079229629.1 and WP_079229630.1)

25. L Glycinilphenylalanin  Gly Phe  transport via ABC system  periplasm (GLYPHEabcpp)
   ATP [cytosol] + Glycylphenylalanine [periplasm] + H2O [cytosol] → ADP [cytosol] + Glycylphenylalanine [cytosol] + H+ [cytosol] + Phosphate [cytosol]
   Genes: (WP_027920247.1 and WP_027920250.1 and WP_079229625.1 and WP_079229629.1 and WP_079229630.1) or (WP_027920247.1 and WP_027920250.1 and WP_079229626.1 and WP_079229629.1 and WP_079229630.1) or (WP_027920247.1 and WP_027920250.1 and WP_079229628.1 and WP_079229629.1 and WP_079229630.1)

26. L Glycinylserine  Gly Ser  transport via ABC system  periplasm (GLYSERabcpp)
   ATP [cytosol] + L glycinylserine [periplasm] + H2O [cytosol] → ADP [cytosol] + L glycinylserine [cytosol] + H+ [cytosol] + Phosphate [cytosol]
   Genes: (WP_027920247.1 and WP_027920250.1 and WP_079229625.1 and WP_079229629.1 and WP_079229630.1) or (WP_027920247.1 and WP_027920250.1 and WP_079229626.1 and WP_079229629.1 and WP_079229630.1) or (WP_027920247.1 and WP_027920250.1 and WP_079229628.1 and WP_079229629.1 and WP_079229630.1)

27. L Histidinylglycine  His Gly  transport via ABC system  periplasm (HISGLYabcpp)
   ATP [cytosol] + H2O [cytosol] + L histidinylglycine [periplasm] → ADP [cytosol] + H+ [cytosol] + L histidinylglycine [cytosol] + Phosphate [cytosol]
   Genes: (WP_027920247.1 and WP_027920250.1 and WP_079229625.1 and WP_079229629.1 and WP_079229630.1) or (WP_027920247.1 and WP_027920250.1 and WP_079229626.1 and WP_079229629.1 and WP_079229630.1) or (WP_027920247.1 and WP_027920250.1 and WP_079229628.1 and WP_079229629.1 and WP_079229630.1)

28. L Histidinylhistidine  His His  transport via ABC system  periplasm (HISHISabcpp)
   ATP [cytosol] + H2O [cytosol] + L histidinylhistidine [periplasm] → ADP [cytosol] + H+ [cytosol] + L histidinylhistidine [cytosol] + Phosphate [cytosol]
   Genes: (WP_027920247.1 and WP_027920250.1 and WP_079229625.1 and WP_079229629.1 and WP_079229630.1) or (WP_027920247.1 and WP_027920250.1 and WP_079229626.1 and WP_079229629.1 and WP_079229630.1) or (WP_027920247.1 and WP_027920250.1 and WP_079229628.1 and WP_079229629.1 and WP_079229630.1)

29. L leucylleucine  leuleu  transport via ABC system  periplasm (LEULEUabcpp)
   ATP [cytosol] + H2O [cytosol] + Leucylleucine [periplasm] → ADP [cytosol] + H+ [cytosol] + Leucylleucine [cytosol] + Phosphate [cytosol]
   Genes: (WP_027920247.1 and WP_027920250.1 and WP_079229625.1 and WP_079229629.1 and WP_079229630.1) or (WP_027920247.1 and WP_027920250.1 and WP_079229626.1 and WP_079229629.1 and WP_079229630.1) or (WP_027920247.1 and WP_027920250.1 and WP_079229628.1 and WP_079229629.1 and WP_079229630.1)

30. Phenylacetaldehyde transport via ABC system  periplasm (PACALtabcpp)
   ATP [cytosol] + H2O [cytosol] + Phenylacetaldehyde [periplasm] → ADP [cytosol] + H+ [cytosol] + Phenylacetaldehyde [cytosol] + Phosphate [cytosol]
   Genes: WP_079227960.1 or WP_079229978.1

31. Phenyl ethylamine transport via ABC system  periplasm (PEAtabcpp)
   ATP [cytosol] + H2O [cytosol] + Phenethylamine [periplasm] → ADP [cytosol] + H+ [cytosol] + Phenethylamine [cytosol] + Phosphate [cytosol]
   Genes: WP_079227960.1

32. Phosphate transport via ABC system  uptake  periplasm (PPIuabcpp)
   ATP [cytosol] + H2O [cytosol] + Diphosphate [periplasm] → ADP [cytosol] + H+ [cytosol] + Phosphate [cytosol] + Diphosphate [cytosol]
   Genes: (WP_027917054.1 and WP_079230304.1 and WP_079230305.1 and WP_079230630.1) or (WP_027918792.1 and WP_027918794.1 and WP_050437214.1 and WP_079228597.1)

33. Siroheme transport via ABC system  periplasm to cytosol (SHEME2abcpp)
   ATP [cytosol] + H2O [cytosol] + Siroheme [periplasm] → ADP [cytosol] + H+ [cytosol] + Phosphate [cytosol] + Siroheme [cytosol]
   Genes: WP_079226493.1 and WP_079226495.1 and WP_079226496.1 and WP_192858707.1

34. Urea transport via ABC system (periplasm) (UREAabcpp)
   ATP [cytosol] + H2O [cytosol] + Urea [periplasm] → ADP [cytosol] + H+ [cytosol] + Phosphate [cytosol] + Urea [cytosol]
   Genes: WP_060486116.1 and WP_079229882.1 and WP_079229884.1 and WP_192858672.1 and WP_416171802.1

35. Pentanesulfonate transport via ABC system  periplasm (pentso3abcpp)
   ATP [cytosol] + H2O [cytosol] + Pentanesulfonate [periplasm] → ADP [cytosol] + H+ [cytosol] + Pentanesulfonate [cytosol] + Phosphate [cytosol]
   Genes: (WP_027917620.1 and WP_027917621.1 and WP_079230424.1) or (WP_027917626.1 and WP_079230420.1 and WP_079230421.1)

Genes: WP_027919924.1, WP_079227542.1, WP_079227543.1, WP_079227544.1, WP_079229309.1, WP_027920247.1, WP_027920250.1, WP_079229625.1, WP_079229629.1, WP_079229630.1, WP_079229626.1, WP_079229628.1, WP_079230237.1, WP_027920258.1, WP_079229636.1, WP_079229637.1, WP_060485333.1, WP_027917578.1, WP_079226222.1, WP_079230456.1, WP_079230457.1, WP_027921087.1, WP_027921088.1, WP_027921089.1, WP_027921090.1, WP_060485113.1, WP_079228363.1, WP_079228364.1, WP_079228366.1, WP_027917566.1, WP_079226231.1, WP_177408542.1, WP_027917620.1, WP_027917621.1, WP_079230424.1, WP_027917626.1, WP_079230420.1, WP_079230421.1, WP_027920768.1, WP_054887845.1, WP_079229898.1, WP_079229899.1, WP_079229900.1, WP_079227960.1, WP_079229978.1, WP_027917054.1, WP_079230304.1, WP_079230305.1, WP_079230630.1, WP_027918792.1, WP_027918794.1, WP_050437214.1, WP_079228597.1, WP_079226493.1, WP_079226495.1, WP_079226496.1, WP_192858707.1, WP_060486116.1, WP_079229882.1, WP_079229884.1, WP_192858672.1, WP_416171802.1